# Biosynthesis of nucleotide sugars - Pseudomonas aeruginosa MTB-1
KEGG pathway paem01250
Organism: Pseudomonas aeruginosa MTB-1 (Prokaryotes > Bacteria > other Gammaproteobacteria > Pseudomonas)
Derived from the reference map by orthology, which does not show that the pathway is active here.
Class: Pathway map

[UDP-MurNAc biosynthesis, Fru-6P => UDP-MurNAc (module M00995, complete in this genome)]
1) D-Fructose 6-phosphate => D-Glucosamine 6-phosphate. L-Glutamine + D-Fructose 6-phosphate <=> L-Glutamate + D-Glucosamine 6-phosphate (R00768, EC 2.6.1.16). Catalysed by glutamine---fructose-6-phosphate transaminase (isomerizing): U769_06080, U769_30440.
2) D-Glucosamine 6-phosphate => alpha-D-Glucosamine 1-phosphate. alpha-D-Glucosamine 1-phosphate <=> D-Glucosamine 6-phosphate (R02060, EC 5.4.2.10). Catalysed by phosphoglucosamine mutase: glmM (U769_26085).
3) alpha-D-Glucosamine 1-phosphate => N-Acetyl-alpha-D-glucosamine 1-phosphate. Acetyl-CoA + alpha-D-Glucosamine 1-phosphate <=> CoA + N-Acetyl-alpha-D-glucosamine 1-phosphate (R05332, EC 2.3.1.157). Catalysed by bifunctional UDP-N-acetylglucosamine pyrophosphorylase / glucosamine-1-phosphate N-acetyltransferase: glmU (U769_30455).
4) N-Acetyl-alpha-D-glucosamine 1-phosphate => UDP-N-acetyl-alpha-D-glucosamine. UTP + N-Acetyl-alpha-D-glucosamine 1-phosphate <=> Diphosphate + UDP-N-acetyl-alpha-D-glucosamine (R00416, EC 2.7.7.23). Catalysed by bifunctional UDP-N-acetylglucosamine pyrophosphorylase / glucosamine-1-phosphate N-acetyltransferase: glmU.
5) UDP-N-acetyl-alpha-D-glucosamine => UDP-N-acetyl-3-(1-carboxyvinyl)-D-glucosamine. Phosphoenolpyruvate + UDP-N-acetyl-alpha-D-glucosamine <=> UDP-N-acetyl-3-(1-carboxyvinyl)-D-glucosamine + Orthophosphate (R00660, EC 2.5.1.7). Catalysed by UDP-N-acetylglucosamine 1-carboxyvinyltransferase: U769_23940.
6) UDP-N-acetyl-3-(1-carboxyvinyl)-D-glucosamine => UDP-N-acetylmuramate. UDP-N-acetylmuramate + NAD+ <=> UDP-N-acetyl-3-(1-carboxyvinyl)-D-glucosamine + NADH + H+ (R03191, EC 1.3.1.98). Catalysed by UDP-N-acetylmuramate dehydrogenase: U769_10050. Alternatively: UDP-N-acetylmuramate + NADP+ <=> UDP-N-acetyl-3-(1-carboxyvinyl)-D-glucosamine + NADPH + H+ (R03192, EC 1.3.1.98). Catalysed by UDP-N-acetylmuramate dehydrogenase: U769_10050.

[ADP-LDmanHep biosynthesis, sedoheptulose-7P => ADP-LDmanHep (module M00064, complete in this genome)]
1) Sedoheptulose 7-phosphate <=> D-glycero-beta-D-manno-Heptose 7-phosphate (R05645, EC 5.3.1.28). Catalysed by D-sedoheptulose 7-phosphate isomerase: U769_23815.
2) D-glycero-beta-D-manno-Heptose 7-phosphate => D-glycero-beta-D-manno-Heptose 1,7-bisphosphate. ATP + D-glycero-beta-D-manno-Heptose 7-phosphate <=> ADP + D-glycero-beta-D-manno-Heptose 1,7-bisphosphate (R05646, EC 2.7.1.167). Catalysed by D-beta-D-heptose 7-phosphate kinase / D-beta-D-heptose 1-phosphate adenosyltransferase: U769_27355.
3) D-glycero-beta-D-manno-Heptose 1,7-bisphosphate => D-glycero-beta-D-manno-Heptose 1-phosphate. D-glycero-beta-D-manno-Heptose 1,7-bisphosphate + H2O <=> D-glycero-beta-D-manno-Heptose 1-phosphate + Orthophosphate (R05647, EC 3.1.3.82). Catalysed by D-glycero-D-manno-heptose 1,7-bisphosphate phosphatase: U769_00030.
4) D-glycero-beta-D-manno-Heptose 1-phosphate => ADP-D-glycero-beta-D-manno-heptose. ATP + D-glycero-beta-D-manno-Heptose 1-phosphate <=> Diphosphate + ADP-D-glycero-beta-D-manno-heptose (R05644, EC 2.7.7.70). Catalysed by D-beta-D-heptose 7-phosphate kinase / D-beta-D-heptose 1-phosphate adenosyltransferase: U769_27355.
5) ADP-D-glycero-beta-D-manno-heptose <=> ADP-L-glycero-beta-D-manno-heptose (R05176, EC 5.1.3.20). Catalysed by ADP-L-glycero-D-manno-heptose 6-epimerase: U769_08160.

[CMP-KDO biosynthesis, ribulose-5P => CMP-KDO (module M00063, complete in this genome)]
1) D-Ribulose 5-phosphate => D-Arabinose 5-phosphate. D-Arabinose 5-phosphate <=> D-Ribulose 5-phosphate (R01530, EC 5.3.1.13). Catalysed by arabinose-5-phosphate isomerase: U769_23975.
2) D-Arabinose 5-phosphate => 3-Deoxy-D-manno-octulosonate 8-phosphate. 3-Deoxy-D-manno-octulosonate 8-phosphate + Orthophosphate <=> Phosphoenolpyruvate + D-Arabinose 5-phosphate + H2O (R03254, EC 2.5.1.55). Catalysed by 2-dehydro-3-deoxyphosphooctonate aldolase (KDO 8-P synthase): U769_06710.
3) 3-Deoxy-D-manno-octulosonate 8-phosphate => 3-Deoxy-D-manno-octulosonate. 3-Deoxy-D-manno-octulosonate 8-phosphate + H2O <=> 3-Deoxy-D-manno-octulosonate + Orthophosphate (R03350, EC 3.1.3.45). Catalysed by 3-deoxy-D-manno-octulosonate 8-phosphate phosphatase (KDO 8-P phosphatase): U769_23980.
4) 3-Deoxy-D-manno-octulosonate => CMP-3-deoxy-D-manno-octulosonate. CTP + 3-Deoxy-D-manno-octulosonate <=> Diphosphate + CMP-3-deoxy-D-manno-octulosonate (R03351, EC 2.7.7.38). Catalysed by 3-deoxy-manno-octulosonate cytidylyltransferase (CMP-KDO synthetase): U769_10040.

[Und-P-alpha-L-Ara4N biosynthesis, UDP-Glc => UDP-L-Ara4FN => Und-P-alpha-L-Ara4N (module M00761, complete in this genome)]
1) UDP-glucose => UDP-glucuronate. UDP-glucose + H2O + 2 NAD+ <=> UDP-glucuronate + 2 NADH + 2 H+ (R00286, EC 1.1.1.22). Catalysed by UDPglucose 6-dehydrogenase: U769_07100, U769_15165.
2) UDP-glucuronate => UDP-L-Ara4O. UDP-glucuronate + NAD+ <=> UDP-L-Ara4O + CO2 + NADH + H+ (R07658, EC 1.1.1.305). Catalysed by UDP-4-amino-4-deoxy-L-arabinose formyltransferase / UDP-glucuronic acid dehydrogenase (UDP-4-keto-hexauronic acid decarboxylating): U769_07125.
3) UDP-L-Ara4O => UDP-L-Ara4N. UDP-L-Ara4O + L-Glutamate <=> UDP-L-Ara4N + 2-Oxoglutarate (R07659, EC 2.6.1.87). Catalysed by UDP-4-amino-4-deoxy-L-arabinose-oxoglutarate aminotransferase: U769_07135.
4) UDP-L-Ara4N => UDP-L-Ara4FN. 10-Formyltetrahydrofolate + UDP-L-Ara4N <=> Tetrahydrofolate + UDP-L-Ara4FN (R07660, EC 2.1.2.13). Catalysed by UDP-4-amino-4-deoxy-L-arabinose formyltransferase / UDP-glucuronic acid dehydrogenase (UDP-4-keto-hexauronic acid decarboxylating): U769_07125.
5) UDP-L-Ara4FN => Undecaprenyl phosphate alpha-L-Ara4FN. UDP-L-Ara4FN + di-trans,poly-cis-Undecaprenyl phosphate <=> Undecaprenyl phosphate alpha-L-Ara4FN + UDP (R07661, EC 2.4.2.53). Catalysed by undecaprenyl-phosphate 4-deoxy-4-formamido-L-arabinose transferase: U769_07130.
6) Undecaprenyl phosphate alpha-L-Ara4FN => Undecaprenyl phosphate alpha-L-Ara4N. Undecaprenyl phosphate alpha-L-Ara4FN + H2O <=> Undecaprenyl phosphate alpha-L-Ara4N + Formate (R07662, EC 3.5.1.-). Catalysed by undecaprenyl phosphate-alpha-L-ara4FN deformylase: U769_07120.

[dTDP-L-Rha biosynthesis, Glc-1P => dTDP-L-Rha (module M00793, complete in this genome)]
1) D-Glucose 1-phosphate => dTDP-glucose. dTTP + D-Glucose 1-phosphate <=> Diphosphate + dTDP-glucose (R02328, EC 2.7.7.24). Catalysed by glucose-1-phosphate thymidylyltransferase: U769_28455.
2) dTDP-glucose => dTDP-4-oxo-6-deoxy-D-glucose. dTDP-glucose <=> dTDP-4-oxo-6-deoxy-D-glucose + H2O (R06513, EC 4.2.1.46). Catalysed by dTDP-glucose 4,6-dehydratase: U769_28445.
3) dTDP-4-oxo-6-deoxy-D-glucose <=> dTDP-4-dehydro-beta-L-rhamnose (R06514, EC 5.1.3.13). Catalysed by dTDP-4-dehydrorhamnose 3,5-epimerase: U769_28460.
4) dTDP-4-dehydro-beta-L-rhamnose => dTDP-L-rhamnose. dTDP-L-rhamnose + NADP+ <=> dTDP-4-dehydro-beta-L-rhamnose + NADPH + H+ (R02777, EC 1.1.1.133). Catalysed by dTDP-4-dehydrorhamnose reductase: U769_04495, U769_28450.

[UDP-MurNAc biosynthesis, anhMurNAc => UDP-MurNAc (module M00996, complete in this genome)]
1) 1,6-Anhydro-N-acetyl-beta-muramate => N-Acetylmuramic acid 6-phosphate. ATP + 1,6-Anhydro-N-acetyl-beta-muramate + H2O <=> ADP + N-Acetylmuramic acid 6-phosphate (R12755, EC 2.7.1.170). Catalysed by anhydro-N-acetylmuramic acid kinase: U769_03390.
2) N-Acetylmuramic acid 6-phosphate => N-Acetylmuramate. N-Acetylmuramic acid 6-phosphate + H2O <=> N-Acetylmuramate + Orthophosphate (R11785, EC 3.1.3.105). Catalysed by N-acetyl-D-muramate 6-phosphate phosphatase: U769_09055.
3) N-Acetylmuramate => N-Acetylmuramic acid alpha-1-phosphate. N-Acetylmuramate + ATP <=> N-Acetylmuramic acid alpha-1-phosphate + ADP (R11024, EC 2.7.1.221). Catalysed by N-acetylmuramate 1-kinase: U769_03050.
4) N-Acetylmuramic acid alpha-1-phosphate => UDP-N-acetylmuramate. N-Acetylmuramic acid alpha-1-phosphate + UTP <=> UDP-N-acetylmuramate + Diphosphate (R11025, EC 2.7.7.99). Catalysed by N-acetyl-alpha-D-muramate 1-phosphate uridylyltransferase: U769_03055.

[UDP-Glc biosynthesis, Glc => UDP-Glc (module M00549, complete in this genome)]
1) alpha-D-Glucose => alpha-D-Glucose 6-phosphate. ATP + alpha-D-Glucose <=> ADP + alpha-D-Glucose 6-phosphate (R01786, EC 2.7.1.2). Catalysed by glucokinase: U769_08950.
2) alpha-D-Glucose 6-phosphate => D-Glucose 1-phosphate. D-Glucose 1-phosphate <=> alpha-D-Glucose 6-phosphate (R00959, EC 5.4.2.2). Catalysed by phosphomannomutase / phosphoglucomutase: U769_29265.
3) D-Glucose 1-phosphate => UDP-glucose. UTP + D-Glucose 1-phosphate <=> Diphosphate + UDP-glucose (R00289, EC 2.7.7.9). Catalysed by UTP--glucose-1-phosphate uridylyltransferase: U769_15160.

[UDP-QuiNAc biosynthesis, UDP-GlcNAc => UDP-QuiNAc (module M01009, complete in this genome)]
1) UDP-N-acetyl-alpha-D-glucosamine => UDP-2-acetamido-4-dehydro-2,6-dideoxyglucose. UDP-N-acetyl-alpha-D-glucosamine <=> UDP-2-acetamido-4-dehydro-2,6-dideoxyglucose + H2O (R10266, EC 4.2.1.135). Catalysed by UDP-N-acetylglucosamine 4,6-dehydratase: U769_09170.
2) UDP-2-acetamido-4-dehydro-2,6-dideoxyglucose => UDP-2-acetamido-2,6-dideoxy-alpha-D-glucose. UDP-2-acetamido-4-dehydro-2,6-dideoxyglucose + NADPH + H+ <=> UDP-2-acetamido-2,6-dideoxy-alpha-D-glucose + NADP+ (R12556, EC 1.1.1.426). Catalysed by UDP-N-acetyl-alpha-D-quinovosamine dehydrogenase: U769_09160. Alternatively: UDP-2-acetamido-4-dehydro-2,6-dideoxyglucose + NADH + H+ <=> UDP-2-acetamido-2,6-dideoxy-alpha-D-glucose + NAD+ (R12760, EC 1.1.1.426). Catalysed by UDP-N-acetyl-alpha-D-quinovosamine dehydrogenase: U769_09160.

[GDP-Man biosynthesis, Fru-6P => GDP-Man (module M01000, complete in this genome)]
1) D-Fructose 6-phosphate <=> D-Mannose 6-phosphate. D-Mannose 6-phosphate <=> D-Fructose 6-phosphate (R00772, EC 5.3.1.8). Catalysed by mannose-1-phosphate guanylyltransferase / mannose-6-phosphate isomerase: U769_07140, U769_14045, U769_29955.
2) D-Mannose 6-phosphate <=> D-Mannose 1-phosphate (R01818, EC 5.4.2.8). Catalysed by phosphomannomutase / phosphoglucomutase: U769_29265.
3) D-Mannose 1-phosphate => GDP-mannose. GTP + D-Mannose 1-phosphate <=> Diphosphate + GDP-mannose (R00885, EC 2.7.7.13). Catalysed by mannose-1-phosphate guanylyltransferase / mannose-6-phosphate isomerase: U769_07140, U769_14045, U769_29955.

[GDP-D-Rha biosynthesis, GDP-Man => GDP-D-Rha (module M01018, complete in this genome)]
1) GDP-mannose => GDP-4-dehydro-6-deoxy-D-mannose. GDP-mannose <=> GDP-4-dehydro-6-deoxy-D-mannose + H2O (R00888, EC 4.2.1.47). Catalysed by GDPmannose 4,6-dehydratase: U769_29960.
2) GDP-4-dehydro-6-deoxy-D-mannose => GDP-6-deoxy-D-mannose. GDP-6-deoxy-D-mannose + NAD+ <=> GDP-4-dehydro-6-deoxy-D-mannose + NADH + H+ (R03397, EC 1.1.1.281). Catalysed by GDP-4-dehydro-6-deoxy-D-mannose reductase: U769_29965. Alternatively: GDP-6-deoxy-D-mannose + NADP+ <=> GDP-4-dehydro-6-deoxy-D-mannose + NADPH + H+ (R03399, EC 1.1.1.281). Catalysed by GDP-4-dehydro-6-deoxy-D-mannose reductase: U769_29965.

[UDP-ManNAc3NAcA biosynthesis, UDP-GlcNAc => UDP-ManNAc3NAcA (module M01035, partly present)]
1) UDP-N-acetyl-alpha-D-glucosamine => UDP-N-acetyl-2-amino-2-deoxy-D-glucuronate. UDP-N-acetyl-alpha-D-glucosamine + 2 NAD+ + H2O <=> UDP-N-acetyl-2-amino-2-deoxy-D-glucuronate + 2 NADH + 2 H+ (R00421, EC 1.1.1.136). Catalysed by UDP-N-acetyl-D-glucosamine dehydrogenase: U769_09122.
2) UDP-N-acetyl-2-amino-2-deoxy-D-glucuronate => UDP-2-acetamido-2-deoxy-alpha-D-ribo-hex-3-uluronate. UDP-N-acetyl-2-amino-2-deoxy-D-glucuronate + NAD+ <=> UDP-2-acetamido-2-deoxy-alpha-D-ribo-hex-3-uluronate + NADH + H+ (R10140, EC 1.1.1.335). Catalysed by UDP-N-acetyl-2-amino-2-deoxyglucuronate dehydrogenase: U769_09132.
3) UDP-2-acetamido-2-deoxy-alpha-D-ribo-hex-3-uluronate => UDP-2-acetamido-3-amino-2,3-dideoxy-alpha-D-glucuronate. UDP-2-acetamido-2-deoxy-alpha-D-ribo-hex-3-uluronate + L-Glutamate <=> UDP-2-acetamido-3-amino-2,3-dideoxy-alpha-D-glucuronate + 2-Oxoglutarate (R10141, EC 2.6.1.98). Catalysed by UDP-2-acetamido-2-deoxy-ribo-hexuluronate aminotransferase: U769_09137.
4) UDP-2-acetamido-3-amino-2,3-dideoxy-alpha-D-glucuronate => UDP-2,3-diacetamido-2,3-dideoxy-alpha-D-glucuronate. Reaction R10100. No gene is listed for this step.
5) UDP-2,3-diacetamido-2,3-dideoxy-alpha-D-glucuronate => UDP-2,3-diacetamido-2,3-dideoxy-alpha-D-mannuronate. Reaction R09600. No gene is listed for this step.

[GDP-DDmanHep biosynthesis, sedoheptulose-7P => GDP-DDmanHep (module M01028, partly present)]
1) Sedoheptulose 7-phosphate <=> D-glycero-alpha-D-manno-Heptose 7-phosphate (R09769, EC 5.3.1.28). Catalysed by D-sedoheptulose 7-phosphate isomerase: U769_23815.
2) D-glycero-alpha-D-manno-Heptose 7-phosphate => D-glycero-alpha-D-manno-Heptose 1,7-bisphosphate. Reaction R09770. No gene is listed for this step.
3) D-glycero-alpha-D-manno-Heptose 1,7-bisphosphate => D-glycero-alpha-D-manno-Heptose 1-phosphate. D-glycero-alpha-D-manno-Heptose 1,7-bisphosphate + H2O <=> D-glycero-alpha-D-manno-Heptose 1-phosphate + Orthophosphate (R09771, EC 3.1.3.83). Catalysed by D-glycero-D-manno-heptose 1,7-bisphosphate phosphatase: U769_00030.
4) D-glycero-alpha-D-manno-Heptose 1-phosphate => GDP-D-glycero-alpha-D-manno-heptose. Reaction R09772. No gene is listed for this step.

[Further reactions]
CDP-4-dehydro-6-deoxy-D-glucose => CDP-4-dehydro-3,6-dideoxy-D-glucose. CDP-4-dehydro-3,6-dideoxy-D-glucose + NAD+ + H2O <=> CDP-4-dehydro-6-deoxy-D-glucose + NADH + H+ (R03391, EC 1.17.1.1). Catalysed by CDP-4-dehydro-6-deoxyglucose reductase, E3: U769_28830.
CDP-4-dehydro-6-deoxy-D-glucose => CDP-4-dehydro-3,6-dideoxy-D-glucose. CDP-4-dehydro-3,6-dideoxy-D-glucose + NADP+ + H2O <=> CDP-4-dehydro-6-deoxy-D-glucose + NADPH + H+ (R03392, EC 1.17.1.1). Catalysed by CDP-4-dehydro-6-deoxyglucose reductase, E3: U769_28830.
UDP-glucose <=> UDP-alpha-D-galactose (R00291, EC 5.1.3.2). Catalysed by UDP-glucose 4-epimerase: U769_04500, U769_18840.
GDP-mannose => GDP-D-mannuronate. GDP-mannose + H2O + 2 NAD+ <=> GDP-D-mannuronate + 2 NADH + 2 H+ (R00880, EC 1.1.1.132). Catalysed by GDP-mannose 6-dehydrogenase: U769_07195.
alpha-D-Glucose 6-phosphate <=> D-Fructose 6-phosphate (R13199, EC 5.3.1.9). Catalysed by glucose-6-phosphate isomerase: U769_25990.
N-Acetyl-D-glucosamine => N-Acetyl-alpha-D-glucosamine 1-phosphate. N-Acetyl-D-glucosamine + ATP <=> N-Acetyl-alpha-D-glucosamine 1-phosphate + ADP (R08968, EC 2.7.1.162, 2.7.1.-). Catalysed by N-acetylmuramate 1-kinase: U769_03050.
D-Fructose => D-Fructose 6-phosphate. ATP + D-Fructose <=> ADP + D-Fructose 6-phosphate (R00760, EC 2.7.1.4). Catalysed by fructokinase: U769_13515.

[Modules complete in this genome]
CMP-KDO biosynthesis, ribulose-5P => CMP-KDO (M00063)
ADP-LDmanHep biosynthesis, sedoheptulose-7P => ADP-LDmanHep (M00064)
UDP-Glc biosynthesis, Glc => UDP-Glc (M00549)
Und-P-alpha-L-Ara4N biosynthesis, UDP-Glc => UDP-L-Ara4FN => Und-P-alpha-L-Ara4N (M00761)
dTDP-L-Rha biosynthesis, Glc-1P => dTDP-L-Rha (M00793)
UDP-GlcNAc biosynthesis, prokaryotes, Fru-6P => UDP-GlcNAc (M00909)
UDP-MurNAc biosynthesis, Fru-6P => UDP-MurNAc (M00995)
UDP-QuiNAc biosynthesis, UDP-GlcNAc => UDP-QuiNAc (M01009)
UDP-MurNAc biosynthesis, anhMurNAc => UDP-MurNAc (M00996)
GDP-Man biosynthesis, Fru-6P => GDP-Man (M01000)
GDP-D-Rha biosynthesis, GDP-Man => GDP-D-Rha (M01018)
